A KEGG organism pathway
Organism: Anas platyrhynchos (mallard) (Eukaryotes > Animals > Birds > Anseriformes)
The steps and any description are KEGG's general ones. This genome's genes are matched to them by orthology.

Reaction sequence 1
(1) beta-D-Glucose 6-phosphate <=> D-Glucono-1,5-lactone 6-phosphate. beta-D-Glucose 6-phosphate + NADP+ <=> D-Glucono-1,5-lactone 6-phosphate + NADPH + H+ (R02736, EC 1.1.1.363, 1.1.1.49). Catalysed by hexose-6-phosphate dehydrogenase: H6PD (101804195).
(2) D-Glucono-1,5-lactone 6-phosphate <=> 6-Phospho-D-gluconate. D-Glucono-1,5-lactone 6-phosphate + H2O <=> 6-Phospho-D-gluconate (R02035, EC 3.1.1.31). Catalysed by 6-phosphogluconolactonase: PGLS (101803764).
(3) 6-Phospho-D-gluconate <=> D-Ribulose 5-phosphate. 6-Phospho-D-gluconate + NADP+ <=> D-Ribulose 5-phosphate + CO2 + NADPH + H+ (R01528, EC 1.1.1.44). Catalysed by 6-phosphogluconate dehydrogenase: PGD (101801278). Alternatively: 6-Phospho-D-gluconate + NAD+ <=> D-Ribulose 5-phosphate + CO2 + NADH + H+ (R10221, EC 1.1.1.343). Catalysed by 6-phosphogluconate dehydrogenase: PGD.
(4) D-Ribulose 5-phosphate <=> D-Xylulose 5-phosphate (R01529, EC 5.1.3.1). Catalysed by ribulose-phosphate 3-epimerase: RPE (101801525).
(5) From the product of step 3: D-Ribulose 5-phosphate <=> D-Ribose 5-phosphate. D-Ribose 5-phosphate <=> D-Ribulose 5-phosphate (R01056, EC 5.3.1.6). Catalysed by ribose 5-phosphate isomerase A: RPIA (101801273).
(6) D-Ribose 5-phosphate + D-Xylulose 5-phosphate <=> Sedoheptulose 7-phosphate + D-Glyceraldehyde 3-phosphate. Sedoheptulose 7-phosphate + D-Glyceraldehyde 3-phosphate <=> D-Ribose 5-phosphate + D-Xylulose 5-phosphate (R01641, EC 2.2.1.1). Catalysed by transketolase: TKT (101803500).
(7) Sedoheptulose 7-phosphate + D-Glyceraldehyde 3-phosphate <=> D-Erythrose 4-phosphate + D-Fructose 6-phosphate (R08575, EC 2.2.1.2). Catalysed by transaldolase: TALDO1 (101796720).
(8) D-Erythrose 4-phosphate + D-Xylulose 5-phosphate <=> D-Fructose 6-phosphate + D-Glyceraldehyde 3-phosphate. D-Fructose 6-phosphate + D-Glyceraldehyde 3-phosphate <=> D-Erythrose 4-phosphate + D-Xylulose 5-phosphate (R01067, EC 2.2.1.1). Catalysed by transketolase: TKT.
(9) D-Fructose 6-phosphate <=> alpha-D-Glucose 6-phosphate. alpha-D-Glucose 6-phosphate <=> D-Fructose 6-phosphate (R13199, EC 5.3.1.9). Catalysed by glucose-6-phosphate isomerase: GPI (101797601).
(10) alpha-D-Glucose 6-phosphate <=> beta-D-Glucose 6-phosphate (R02739, EC 5.3.1.9). Catalysed by glucose-6-phosphate isomerase: GPI.

Reaction sequence 2 (genes listed for only part of it)
(1) CO2 + D-Ribulose 1,5-bisphosphate <=> 3-Phospho-D-glycerate. Reaction R00024. No gene is listed for this step.
(2) 3-Phospho-D-glycerate <=> 3-Phospho-D-glyceroyl phosphate. ATP + 3-Phospho-D-glycerate <=> ADP + 3-Phospho-D-glyceroyl phosphate (R01512, EC 2.7.2.3). Catalysed by phosphoglycerate kinase: PGK1 (101794991).
(3) 3-Phospho-D-glyceroyl phosphate <=> D-Glyceraldehyde 3-phosphate. D-Glyceraldehyde 3-phosphate + Orthophosphate + NAD+ <=> 3-Phospho-D-glyceroyl phosphate + NADH + H+ (R01061, EC 1.2.1.12). Catalysed by glyceraldehyde 3-phosphate dehydrogenase (phosphorylating): GAPDH (101803965).
(4) D-Glyceraldehyde 3-phosphate <=> Glycerone phosphate (R01015, EC 5.3.1.1). Catalysed by triosephosphate isomerase (TIM): TPI1 (101790798).
(5) D-Glyceraldehyde 3-phosphate + Glycerone phosphate <=> D-Fructose 1,6-bisphosphate. D-Fructose 1,6-bisphosphate <=> Glycerone phosphate + D-Glyceraldehyde 3-phosphate (R01068, EC 4.1.2.13). Catalysed by fructose-bisphosphate aldolase, class I: ALDOB (101796090), ALDOC (101796782).
(6) D-Fructose 1,6-bisphosphate <=> D-Fructose 6-phosphate. D-Fructose 1,6-bisphosphate + H2O <=> D-Fructose 6-phosphate + Orthophosphate (R00762, EC 3.1.3.11). Catalysed by fructose-1,6-bisphosphatase I: 101802994, 101804261.
(7) D-Fructose 6-phosphate + D-Glyceraldehyde 3-phosphate <=> D-Erythrose 4-phosphate + D-Xylulose 5-phosphate. Reaction R01067 (TKT), as in step 8 of reaction sequence 1.
(8) D-Erythrose 4-phosphate + Glycerone phosphate <=> Sedoheptulose 1,7-bisphosphate. Sedoheptulose 1,7-bisphosphate <=> Glycerone phosphate + D-Erythrose 4-phosphate (R01829, EC 4.1.2.13). Catalysed by fructose-bisphosphate aldolase, class I: ALDOB, ALDOC.
(9) From the product of step 7: D-Erythrose 4-phosphate + D-Fructose 6-phosphate <=> Sedoheptulose 7-phosphate + D-Glyceraldehyde 3-phosphate. Reaction R08575 (TALDO1), as in step 7 of reaction sequence 1.
(10) From the product of step 8: Sedoheptulose 1,7-bisphosphate <=> Sedoheptulose 7-phosphate. Reaction R01845. No gene is listed for this step.
(11) Sedoheptulose 7-phosphate + D-Glyceraldehyde 3-phosphate <=> D-Ribose 5-phosphate + D-Xylulose 5-phosphate. Reaction R01641 (TKT), as in step 6 of reaction sequence 1.
(12) D-Ribose 5-phosphate <=> D-Ribulose 5-phosphate. Reaction R01056 (RPIA), as in step 5 of reaction sequence 1.
(13) From the product of step 11: D-Xylulose 5-phosphate <=> D-Ribulose 5-phosphate. Reaction R01529 (RPE), as in step 4 of reaction sequence 1.
(14) D-Ribulose 5-phosphate <=> D-Ribulose 1,5-bisphosphate. Reaction R01523. No gene is listed for this step.

Further reactions
Acetyl-CoA <=> Malonyl-CoA. ATP + Acetyl-CoA + HCO3- <=> ADP + Orthophosphate + Malonyl-CoA (R00742, EC 6.4.1.2). Catalysed by acetyl-CoA carboxylase / biotin carboxylase 2: ACACB (119718533); acetyl-CoA carboxylase / biotin carboxylase 1: ACACA (101789891).
3-Hydroxypropionyl-CoA <=> Propenoyl-CoA. 3-Hydroxypropionyl-CoA <=> Propenoyl-CoA + H2O (R03045, EC 4.2.1.17). Catalysed by enoyl-CoA hydratase: ECHS1 (101801447); enoyl-CoA hydratase / 3-hydroxyacyl-CoA dehydrogenase / 3,2-trans-enoyl-CoA isomerase: EHHADH (101795970); enoyl-CoA hydratase / long-chain 3-hydroxyacyl-CoA dehydrogenase: HADHA (101799809).
Propanoyl-CoA <=> (S)-Methylmalonyl-CoA. ATP + Propanoyl-CoA + HCO3- <=> ADP + Orthophosphate + (S)-Methylmalonyl-CoA (R01859, EC 6.4.1.3). Catalysed by propionyl-CoA carboxylase alpha subunit: PCCA (101800227); propionyl-CoA carboxylase beta subunit: PCCB (101789660).
(S)-Methylmalonyl-CoA <=> (R)-Methylmalonyl-CoA. (R)-Methylmalonyl-CoA <=> (S)-Methylmalonyl-CoA (R02765, EC 5.1.99.1). Catalysed by methylmalonyl-CoA/ethylmalonyl-CoA epimerase: MCEE (101790690).
(R)-Methylmalonyl-CoA <=> Succinyl-CoA (R00833, EC 5.4.99.2). Catalysed by methylmalonyl-CoA mutase: MMUT (101804803).
Succinate <=> Fumarate. Quinone + Succinate <=> Hydroquinone + Fumarate (R02164, EC 1.3.5.1). Catalysed by succinate dehydrogenase (ubiquinone) flavoprotein subunit: SDHA (101792265); succinate dehydrogenase (ubiquinone) iron-sulfur subunit: SDHB (101793933); succinate dehydrogenase (ubiquinone) membrane anchor subunit: SDHD (101804599).
Fumarate <=> (S)-Malate. (S)-Malate <=> Fumarate + H2O (R01082, EC 4.2.1.2). Catalysed by fumarate hydratase, class II: FH (101789492).
Crotonoyl-CoA <=> (S)-3-Hydroxybutanoyl-CoA. (S)-3-Hydroxybutanoyl-CoA <=> Crotonoyl-CoA + H2O (R03026, EC 4.2.1.17). Catalysed by enoyl-CoA hydratase: ECHS1; enoyl-CoA hydratase / 3-hydroxyacyl-CoA dehydrogenase / 3,2-trans-enoyl-CoA isomerase: EHHADH; enoyl-CoA hydratase / long-chain 3-hydroxyacyl-CoA dehydrogenase: HADHA.
(S)-3-Hydroxybutanoyl-CoA <=> Acetoacetyl-CoA. (S)-3-Hydroxybutanoyl-CoA + NAD+ <=> Acetoacetyl-CoA + NADH + H+ (R01975, EC 1.1.1.35). Catalysed by 3-hydroxyacyl-CoA dehydrogenase: HADH (101795779); enoyl-CoA hydratase / 3-hydroxyacyl-CoA dehydrogenase / 3,2-trans-enoyl-CoA isomerase: EHHADH.
Acetoacetyl-CoA <=> Acetyl-CoA. 2 Acetyl-CoA <=> CoA + Acetoacetyl-CoA (R00238, EC 2.3.1.9). Catalysed by acetyl-CoA C-acetyltransferase: ACAT1 (101789922), ACAT2 (101793009).
Oxaloacetate <=> (S)-Malate. (S)-Malate + NAD+ <=> Oxaloacetate + NADH + H+ (R00342, EC 1.1.1.37). Catalysed by malate dehydrogenase: MDH1 (101794999); malate dehydrogenase: MDH2 (101804610).
2-Oxoglutarate <=> Isocitrate. Isocitrate + NADP+ <=> 2-Oxoglutarate + CO2 + NADPH + H+ (R00267, EC 1.1.1.42). Catalysed by isocitrate dehydrogenase: IDH1 (101801445), IDH2 (113844902).
Isocitrate <=> cis-Aconitate. Isocitrate <=> cis-Aconitate + H2O (R01900, EC 4.2.1.3). Catalysed by aconitate hydratase: ACO1 (101789751), ACO2 (101794896).
cis-Aconitate <=> Citrate. Citrate <=> cis-Aconitate + H2O (R01325, EC 4.2.1.3). Catalysed by aconitate hydratase: ACO1, ACO2.
Citrate <=> Acetyl-CoA. ATP + Citrate + CoA <=> ADP + Orthophosphate + Acetyl-CoA + Oxaloacetate (R00352, EC 2.3.3.8). Catalysed by ATP citrate (pro-S)-lyase: ACLY (101793308).
(2S)-Ethylmalonyl-CoA <=> (2R)-Ethylmalonyl-CoA (R09979, EC 5.1.99.1). Catalysed by methylmalonyl-CoA/ethylmalonyl-CoA epimerase: MCEE.
Oxaloacetate + Acetyl-CoA <=> Citrate. Citrate + CoA <=> Acetyl-CoA + H2O + Oxaloacetate (R00351, EC 2.3.3.1). Catalysed by citrate synthase: CS (119714631).
Isocitrate <=> Oxalosuccinate. Isocitrate + NADP+ <=> Oxalosuccinate + NADPH + H+ (R01899, EC 1.1.1.42). Catalysed by isocitrate dehydrogenase: IDH1, IDH2.
Oxalosuccinate <=> 2-Oxoglutarate. Oxalosuccinate <=> 2-Oxoglutarate + CO2 (R00268, EC 1.1.1.42). Catalysed by isocitrate dehydrogenase: IDH1, IDH2.
2-Oxoglutarate <=> L-Glutamate. L-Glutamate + NADP+ + H2O <=> 2-Oxoglutarate + Ammonia + NADPH + H+ (R00248, EC 1.4.1.3). Catalysed by glutamate dehydrogenase (NAD(P)+): GLUD1 (101797377), 119718407.
L-2-Aminoadipate <=> 2-Oxoadipate. L-2-Aminoadipate + 2-Oxoglutarate <=> 2-Oxoadipate + L-Glutamate (R01939, EC 2.6.1.39). Catalysed by kynurenine/2-aminoadipate aminotransferase: AADAT (101797673).
Glycine <=> L-Serine. 5,10-Methylenetetrahydrofolate + Glycine + H2O <=> Tetrahydrofolate + L-Serine (R00945, EC 2.1.2.1). Catalysed by glycine hydroxymethyltransferase: SHMT1 (101802281), SHMT2 (101803642).
L-Serine <=> Hydroxypyruvate. L-Serine + Glyoxylate <=> Hydroxypyruvate + Glycine (R00588, EC 2.6.1.45). Catalysed by alanine-glyoxylate transaminase / serine-glyoxylate transaminase / serine-pyruvate transaminase: AGXT (101789792).
Hydroxypyruvate <=> D-Glycerate. D-Glycerate + NAD+ <=> Hydroxypyruvate + NADH + H+ (R01388, EC 1.1.1.81). Catalysed by glyoxylate/hydroxypyruvate reductase: GRHPR (101789544).
D-Glycerate <=> 2-Phospho-D-glycerate. D-Glycerate + ATP <=> 2-Phospho-D-glycerate + ADP (R08572, EC 2.7.1.165). Catalysed by glycerate 2-kinase: GLYCTK (101794217).
2-Phospho-D-glycerate <=> Phosphoenolpyruvate. 2-Phospho-D-glycerate <=> Phosphoenolpyruvate + H2O (R00658, EC 4.2.1.11). Catalysed by enolase 1/2/3: ENO2 (101790984), ENO1 (101793724).
5-Carboxy-2-pentenoyl-CoA <=> (3S)-3-Hydroxyadipyl-CoA. 5-Carboxy-2-pentenoyl-CoA + H2O <=> (3S)-3-Hydroxyadipyl-CoA (R06942, EC 4.2.1.17). Catalysed by enoyl-CoA hydratase: ECHS1; enoyl-CoA hydratase / 3-hydroxyacyl-CoA dehydrogenase / 3,2-trans-enoyl-CoA isomerase: EHHADH; enoyl-CoA hydratase / long-chain 3-hydroxyacyl-CoA dehydrogenase: HADHA.
(3S)-3-Hydroxyadipyl-CoA <=> 3-Oxoadipyl-CoA. (3S)-3-Hydroxyadipyl-CoA + NAD+ <=> 3-Oxoadipyl-CoA + NADH + H+ (R06941, EC 1.1.1.35). Catalysed by 3-hydroxyacyl-CoA dehydrogenase: HADH; enoyl-CoA hydratase / 3-hydroxyacyl-CoA dehydrogenase / 3,2-trans-enoyl-CoA isomerase: EHHADH.
Oxaloacetate <=> L-Aspartate. L-Aspartate + 2-Oxoglutarate <=> Oxaloacetate + L-Glutamate (R00355, EC 2.6.1.1). Catalysed by aspartate aminotransferase, cytoplasmic: GOT1 (101803039); aspartate aminotransferase, mitochondrial: GOT2 (101803134).
Pyruvate <=> L-Alanine. L-Alanine + 2-Oxoglutarate <=> Pyruvate + L-Glutamate (R00258, EC 2.6.1.2). Catalysed by alanine transaminase: GPT2 (101793959).
Acetate <=> Acetyl-CoA. ATP + Acetate + CoA <=> AMP + Diphosphate + Acetyl-CoA (R00235, EC 6.2.1.1). Catalysed by acetyl-CoA synthetase: ACSS1 (101798249), ACSS2 (101803542).
Formate + Tetrahydrofolate <=> 10-Formyltetrahydrofolate. Tetrahydrofolate + Formate + ATP <=> ADP + Orthophosphate + 10-Formyltetrahydrofolate (R00943, EC 6.3.4.3). Catalysed by methylenetetrahydrofolate dehydrogenase (NADP+) / methenyltetrahydrofolate cyclohydrolase / formyltetrahydrofolate synthetase: MTHFD1 (101798457).
10-Formyltetrahydrofolate <=> 5,10-Methenyltetrahydrofolate. 5,10-Methenyltetrahydrofolate + H2O <=> 10-Formyltetrahydrofolate + H+ (R01655, EC 3.5.4.9). Catalysed by methylenetetrahydrofolate dehydrogenase (NADP+) / methenyltetrahydrofolate cyclohydrolase / formyltetrahydrofolate synthetase: MTHFD1.
5,10-Methenyltetrahydrofolate <=> 5,10-Methylenetetrahydrofolate. 5,10-Methylenetetrahydrofolate + NADP+ <=> 5,10-Methenyltetrahydrofolate + NADPH (R01220, EC 1.5.1.5). Catalysed by methylenetetrahydrofolate dehydrogenase (NADP+) / methenyltetrahydrofolate cyclohydrolase / formyltetrahydrofolate synthetase: MTHFD1.
(2R)-3-Sulfolactate <=> 3-Sulfopyruvate. (2R)-3-Sulfolactate + NAD+ <=> 3-Sulfopyruvate + NADH + H+ (R07136, EC 1.1.1.37). Catalysed by malate dehydrogenase: MDH1; malate dehydrogenase: MDH2.
3-Oxopropanoate <=> Acetyl-CoA. 3-Oxopropanoate + CoA + NAD+ <=> Acetyl-CoA + CO2 + NADH + H+ (R00705, EC 1.2.1.18, 1.2.1.27). Catalysed by malonate-semialdehyde dehydrogenase (acetylating) / methylmalonate-semialdehyde dehydrogenase: ALDH6A1 (101797533).
3-Oxopropanoate <=> Acetyl-CoA. 3-Oxopropanoate + CoA + NADP+ <=> Acetyl-CoA + CO2 + NADPH + H+ (R00706, EC 1.2.1.18). Catalysed by malonate-semialdehyde dehydrogenase (acetylating) / methylmalonate-semialdehyde dehydrogenase: ALDH6A1.
Glycerone <=> Glycerone phosphate. ATP + Glycerone <=> ADP + Glycerone phosphate (R01011, EC 2.7.1.29). Catalysed by triose/dihydroxyacetone kinase / FAD-AMP lyase (cyclizing): TKFC (101791561).
D-Fructose 6-phosphate <=> D-Fructose 1,6-bisphosphate. ATP + D-Fructose 6-phosphate <=> ADP + D-Fructose 1,6-bisphosphate (R00756, EC 2.7.1.11). Catalysed by 6-phosphofructokinase 1: PFKL (101800081), PFKP (101804181).
(S)-Malate <=> Pyruvate + CO2. (S)-Malate + NADP+ <=> Pyruvate + CO2 + NADPH + H+ (R00216, EC 1.1.1.40). Catalysed by malate dehydrogenase (oxaloacetate-decarboxylating)(NADP+): ME3 (101789745), ME1 (101803853).
Sulfate <=> Adenylyl sulfate. ATP + Sulfate <=> Diphosphate + Adenylyl sulfate (R00529, EC 2.7.7.4). Catalysed by 3'-phosphoadenosine 5'-phosphosulfate synthase: PAPSS1 (101790730), PAPSS2 (101802239).
Adenylyl sulfate <=> 3'-Phosphoadenylyl sulfate. ATP + Adenylyl sulfate <=> ADP + 3'-Phosphoadenylyl sulfate (R00509, EC 2.7.1.25). Catalysed by 3'-phosphoadenosine 5'-phosphosulfate synthase: PAPSS1, PAPSS2.
Acetaldehyde <=> Acetate. Acetaldehyde + NAD+ + H2O <=> Acetate + NADH + H+ (R00710, EC 1.2.1.3). Catalysed by aldehyde dehydrogenase (NAD+): 101792386, 113839578, 113839590, 119713271, ALDH2 (119718518); aldehyde dehydrogenase family 9 member A1: ALDH9A1 (101799816); aldehyde dehydrogenase family 7 member A1: ALDH7A1 (101793275).
Acetaldehyde <=> Acetate. Acetaldehyde + NADP+ + H2O <=> Acetate + NADPH + H+ (R00711, EC 1.2.1.5). Catalysed by aldehyde dehydrogenase (NAD(P)+): 101796911, 101798585.
Ethylene oxide <=> Ethylene glycol. Ethylene oxide + H2O <=> Ethylene glycol (R05842, EC 3.3.2.10). Catalysed by soluble epoxide hydrolase / lipid-phosphate phosphatase: EPHX2 (101802271).
Glycolate <=> Glyoxylate. Glycolate + NADP+ <=> Glyoxylate + NADPH + H+ (R00465, EC 1.1.1.79). Catalysed by glyoxylate/hydroxypyruvate reductase: GRHPR.
Glycolate <=> Glyoxylate. Glycolate + Oxygen <=> Glyoxylate + Hydrogen peroxide (R00475, EC 1.1.3.15). Catalysed by (S)-2-hydroxy-acid oxidase: HAO2 (101792535), HAO1 (101804979).
Succinate <=> Succinyl-CoA. ITP + Succinate + CoA <=> IDP + Orthophosphate + Succinyl-CoA (R00727, EC 6.2.1.4). Catalysed by succinyl-CoA synthetase alpha subunit: SUCLG1 (101799937); succinyl-CoA synthetase beta subunit: SUCLA2 (101793956), SUCLG2 (101800289).
Fumarate + Acetoacetate <=> 4-Fumarylacetoacetate. Acetoacetate + Fumarate <=> 4-Fumarylacetoacetate + H2O (R01364, EC 3.7.1.2). Catalysed by fumarylacetoacetase: FAH (101801168).
Pyruvate <=> Phosphoenolpyruvate. ATP + Pyruvate <=> ADP + Phosphoenolpyruvate (R00200, EC 2.7.1.40). Catalysed by pyruvate kinase: PKM (101790726).
Pyruvate <=> Acetyl-CoA. Pyruvate + CoA + NAD+ <=> Acetyl-CoA + CO2 + NADH + H+ (R00209, EC 1.2.1.104). Catalysed by pyruvate dehydrogenase E1 component subunit alpha: PDHA1 (101791708); pyruvate dehydrogenase E1 component subunit beta: PDHB (101789682); dihydrolipoyl dehydrogenase: DLD (101801299), DLD (119716295); pyruvate dehydrogenase E2 component (dihydrolipoyllysine-residue acetyltransferase): DLAT (110354653).
Succinate semialdehyde <=> Succinate. Succinate semialdehyde + NAD+ + H2O <=> Succinate + NADH + H+ (R00713, EC 1.2.1.24). Catalysed by succinate-semialdehyde dehydrogenase: ALDH5A1 (101793939).
Oxaloacetate <=> Phosphoenolpyruvate. GTP + Oxaloacetate <=> GDP + Phosphoenolpyruvate + CO2 (R00431, EC 4.1.1.32). Catalysed by phosphoenolpyruvate carboxykinase (GTP): PCK1 (101793637).
Oxaloacetate <=> Phosphoenolpyruvate. ITP + Oxaloacetate <=> IDP + Phosphoenolpyruvate + CO2 (R00726, EC 4.1.1.32). Catalysed by phosphoenolpyruvate carboxykinase (GTP): PCK1.
L-Glutamate <=> 2-Oxoglutarate. L-Glutamate + NAD+ + H2O <=> 2-Oxoglutarate + Ammonia + NADH + H+ (R00243, EC 1.4.1.3). Catalysed by glutamate dehydrogenase (NAD(P)+): GLUD1, 119718407.
2-Oxoglutarate <=> Succinyl-CoA. 2-Oxoglutarate + CoA + NAD+ <=> Succinyl-CoA + CO2 + NADH + H+ (R08549, EC 1.2.1.105). Catalysed by 2-oxoglutarate dehydrogenase E1 component: OGDHL (101794151), OGDH (119713474); dihydrolipoyl dehydrogenase: DLD; 2-oxoglutarate dehydrogenase E2 component (dihydrolipoamide succinyltransferase): DLST (101800749).
L-Glutamate <=> 4-Aminobutanoate. L-Glutamate <=> 4-Aminobutanoate + CO2 (R00261, EC 4.1.1.15). Catalysed by glutamate decarboxylase: GAD2 (101793517), GAD1 (101793835).
4-Aminobutanoate <=> Succinate semialdehyde. 4-Aminobutanoate + 2-Oxoglutarate <=> Succinate semialdehyde + L-Glutamate (R01648, EC 2.6.1.19). Catalysed by 4-aminobutyrate aminotransferase / (S)-3-amino-2-methylpropionate transaminase: ABAT (101803348).
L-Glutamate <=> L-Glutamyl-tRNA(Glu). tRNA(Glu) + L-Glutamate + ATP <=> L-Glutamyl-tRNA(Glu) + Diphosphate + AMP (R05578, EC 6.1.1.17). Catalysed by glutamyl-tRNA synthetase: EARS2 (101794546); bifunctional glutamyl/prolyl-tRNA synthetase: EPRS1 (101794263).
5-Aminolevulinate <=> Porphobilinogen. 2 5-Aminolevulinate <=> Porphobilinogen + 2 H2O (R00036, EC 4.2.1.24). Catalysed by porphobilinogen synthase: ALAD (101797189).
Porphobilinogen <=> Hydroxymethylbilane. 4 Porphobilinogen + H2O <=> Hydroxymethylbilane + 4 Ammonia (R00084, EC 2.5.1.61). Catalysed by hydroxymethylbilane synthase: HMBS (101799203).
Hydroxymethylbilane <=> Uroporphyrinogen III. Hydroxymethylbilane <=> Uroporphyrinogen III + H2O (R03165, EC 4.2.1.75). Catalysed by uroporphyrinogen-III synthase: UROS (101803009).
Isocitrate <=> 2-Oxoglutarate. Isocitrate + NAD+ <=> 2-Oxoglutarate + CO2 + NADH + H+ (R00709, EC 1.1.1.41). Catalysed by isocitrate dehydrogenase (NAD+): IDH3A (101795551), IDH3B (110353412).
3-Phospho-D-glycerate <=> 3-Phosphonooxypyruvate. 3-Phospho-D-glycerate + NAD+ <=> 3-Phosphonooxypyruvate + NADH + H+ (R01513, EC 1.1.1.95). Catalysed by D-3-phosphoglycerate dehydrogenase / 2-oxoglutarate reductase: PHGDH (101800594).
D-Ribose 5-phosphate <=> 5-Phospho-alpha-D-ribose 1-diphosphate. ATP + D-Ribose 5-phosphate <=> AMP + 5-Phospho-alpha-D-ribose 1-diphosphate (R01049, EC 2.7.6.1). Catalysed by ribose-phosphate pyrophosphokinase: PRPS2 (101797809), PRPS1 (101798161).
L-Pipecolate <=> (S)-2,3,4,5-Tetrahydropyridine-2-carboxylate. L-Pipecolate + Oxygen <=> (S)-2,3,4,5-Tetrahydropyridine-2-carboxylate + Hydrogen peroxide (R02204, EC 1.5.3.7). Catalysed by sarcosine oxidase / L-pipecolate oxidase: PIPOX (113845621).
L-2-Aminoadipate 6-semialdehyde <=> L-2-Aminoadipate. L-2-Aminoadipate 6-semialdehyde + NAD+ + H2O <=> L-2-Aminoadipate + NADH + H+ (R03102, EC 1.2.1.31). Catalysed by aldehyde dehydrogenase family 7 member A1: ALDH7A1.
L-2-Aminoadipate 6-semialdehyde <=> L-2-Aminoadipate. L-2-Aminoadipate 6-semialdehyde + NADP+ + H2O <=> L-2-Aminoadipate + NADPH + H+ (R03103, EC 1.2.1.31). Catalysed by aldehyde dehydrogenase family 7 member A1: ALDH7A1.
L-Serine <=> 5,10-Methylenetetrahydromethanopterin. L-Serine + 5,6,7,8-Tetrahydromethanopterin <=> 5,10-Methylenetetrahydromethanopterin + Glycine + H2O (R09099, EC 2.1.2.1). Catalysed by glycine hydroxymethyltransferase: SHMT1, SHMT2.
2-Phospho-D-glycerate <=> 3-Phospho-D-glycerate (R01518, EC 5.4.2.11). Catalysed by 2,3-bisphosphoglycerate-dependent phosphoglycerate mutase: PGAM1 (119717297); bisphosphoglycerate/phosphoglycerate mutase: BPGM (101803151).
alpha-D-Glucose 6-phosphate <=> beta-D-Fructose 6-phosphate (R02740, EC 5.3.1.9). Catalysed by glucose-6-phosphate isomerase: GPI.
Homogentisate <=> 4-Maleylacetoacetate. Homogentisate + Oxygen <=> 4-Maleylacetoacetate (R02519, EC 1.13.11.5). Catalysed by homogentisate 1,2-dioxygenase: HGD (101800445).
4-Maleylacetoacetate <=> 4-Fumarylacetoacetate (R03181, EC 5.2.1.2). Catalysed by maleylacetoacetate isomerase: GSTZ1 (101795954).
3-Fumarylpyruvate <=> Fumarate + Pyruvate. 3-Fumarylpyruvate + H2O <=> Fumarate + Pyruvate (R01085, EC 3.7.1.5). Catalysed by acylpyruvate hydrolase: FAHD1 (101794881).
Gentisate aldehyde <=> 2,5-Dihydroxybenzoate. 2,5-Dihydroxybenzoate + Hydrogen peroxide <=> Gentisate aldehyde + Oxygen + H2O (R02657, EC 1.2.3.1). Catalysed by aldehyde oxidase: AOX1 (101795737).
S-(Hydroxymethyl)glutathione <=> S-Formylglutathione. S-(Hydroxymethyl)glutathione + NAD+ <=> S-Formylglutathione + NADH + H+ (R06983, EC 1.1.1.284). Catalysed by S-(hydroxymethyl)glutathione dehydrogenase / alcohol dehydrogenase: 101793960.
S-Formylglutathione <=> Formate. S-Formylglutathione + H2O <=> Formate + Glutathione (R00527, EC 3.1.2.12). Catalysed by S-formylglutathione hydrolase: ESD (101789491).
5-Methyltetrahydrofolate <=> 5,10-Methylenetetrahydrofolate. 5-Methyltetrahydrofolate + NADP+ <=> 5,10-Methylenetetrahydrofolate + NADPH + H+ (R01224, EC 1.5.1.53). Catalysed by methylenetetrahydrofolate reductase (NADPH): MTHFR (101805333).
D-Gluconic acid <=> 6-Phospho-D-gluconate. ATP + D-Gluconic acid <=> ADP + 6-Phospho-D-gluconate (R01737, EC 2.7.1.12). Catalysed by gluconokinase: IDNK (101803745).
Xanthine <=> Urate. Xanthine + NAD+ + H2O <=> Urate + NADH + H+ (R02103, EC 1.17.1.4). Catalysed by xanthine dehydrogenase/oxidase: XDH (101799192).
Urate <=> 5-Hydroxyisourate. Urate + Oxygen + H2O <=> 5-Hydroxyisourate + Hydrogen peroxide (R02106, EC 1.7.3.3). Catalysed by urate oxidase: 101797537.
Ammonia <=> L-Glutamine. ATP + L-Glutamate + Ammonia <=> ADP + Orthophosphate + L-Glutamine (R00253, EC 6.3.1.2). Catalysed by glutamine synthetase: 101794703, GLUL (101799450).
1,3,7-Trimethyluric acid <=> 3,6,8-Trimethylallantoin. 1,3,7-Trimethyluric acid + Oxygen + 2 H2O <=> 3,6,8-Trimethylallantoin + CO2 + Hydrogen peroxide (R07981, EC 1.7.3.3). Catalysed by urate oxidase: 101797537.
3'-Phosphoadenylyl sulfate <=> Adenylyl sulfate. 3'-Phosphoadenylyl sulfate + H2O <=> Adenylyl sulfate + Orthophosphate (R00508, EC 3.1.3.7). Catalysed by 3'(2'), 5'-bisphosphate nucleotidase: BPNT1 (101793119); Golgi-resident PAP phosphatase: BPNT2 (101792028).
Sulfite <=> Sulfate. Sulfite + Oxygen + H2O <=> Sulfate + Hydrogen peroxide (R00533, EC 1.8.3.1). Catalysed by sulfite oxidase: SUOX (113839975).
Hydrogen sulfide <=> S-Sulfanylglutathione. Hydrogen sulfide + Glutathione + Quinone <=> S-Sulfanylglutathione + Hydroquinone (R11929, EC 1.8.5.8). Catalysed by eukaryotic sulfide quinone oxidoreductase: SQOR (101794247).
Methanethiol <=> Hydrogen sulfide. Methanethiol + Oxygen + H2O <=> Hydrogen sulfide + Formaldehyde + Hydrogen peroxide (R01851, EC 1.8.3.4). Catalysed by methanethiol oxidase: 101801727, 101802190, 119712978, 119712979.
Thiosulfate <=> Sulfite. Thiosulfate + Cyanide ion <=> Sulfite + Thiocyanate (R01931, EC 2.8.1.1). Catalysed by thiosulfate/3-mercaptopyruvate sulfurtransferase: MPST (101793338), TST (101799781).
Carbamoyl phosphate <=> Ammonia + CO2. 2 ATP + Ammonia + CO2 + H2O <=> 2 ADP + Orthophosphate + Carbamoyl phosphate (R00149, EC 6.3.4.16). Catalysed by carbamoyl-phosphate synthase (ammonia): CPS1 (101797791).
D-Glucose 1-phosphate <=> UDP-glucose. UTP + D-Glucose 1-phosphate <=> Diphosphate + UDP-glucose (R00289, EC 2.7.7.9). Catalysed by UTP--glucose-1-phosphate uridylyltransferase: UGP2 (101794672).
UDP-glucose <=> UDP-glucuronate. UDP-glucose + H2O + 2 NAD+ <=> UDP-glucuronate + 2 NADH + 2 H+ (R00286, EC 1.1.1.22). Catalysed by UDPglucose 6-dehydrogenase: UGDH (101795172).
O-Phospho-L-serine <=> L-Serine. O-Phospho-L-serine + H2O <=> L-Serine + Orthophosphate (R00582, EC 3.1.3.3). Catalysed by phosphoserine phosphatase: PSPH (101792685).
Ethanol <=> Acetaldehyde. Ethanol + NADP+ <=> Acetaldehyde + NADPH + H+ (R00746, EC 1.1.1.2). Catalysed by alcohol dehydrogenase (NADP+): AKR1A1 (101804381).
Ethanol <=> Acetaldehyde. Ethanol + NAD+ <=> Acetaldehyde + NADH + H+ (R00754, EC 1.1.1.1). Catalysed by S-(hydroxymethyl)glutathione dehydrogenase / alcohol dehydrogenase: 101793960.
D-Fructose 1-phosphate <=> Glycerone phosphate. D-Fructose 1-phosphate <=> Glycerone phosphate + D-Glyceraldehyde (R02568, EC 4.1.2.13). Catalysed by fructose-bisphosphate aldolase, class I: ALDOB, ALDOC.
alpha-D-Glucose <=> beta-D-Glucose (R01602, EC 5.1.3.3). Catalysed by aldose 1-epimerase: GALM (101798442).
D-Glucono-1,5-lactone <=> D-Gluconic acid. D-Glucono-1,5-lactone + H2O <=> D-Gluconic acid (R01519, EC 3.1.1.17). Catalysed by gluconolactonase: 101796243, 101796441.
beta-D-Glucose <=> beta-D-Glucose 6-phosphate. ATP + beta-D-Glucose <=> ADP + beta-D-Glucose 6-phosphate (R01600, EC 2.7.1.1, 2.7.1.2). Catalysed by hexokinase: 101794107, 101794283, HK3 (101805035), HK2 (119713467); glucokinase: GCK (119715227).
beta-D-Glucose <=> beta-D-Glucose 6-phosphate. beta-D-Glucose + ADP <=> beta-D-Glucose 6-phosphate + AMP (R09086, EC 2.7.1.147). Catalysed by ADP-dependent glucokinase: ADPGK (101797470).
alpha-D-Glucose <=> alpha-D-Glucose 6-phosphate. ATP + alpha-D-Glucose <=> ADP + alpha-D-Glucose 6-phosphate (R01786, EC 2.7.1.1, 2.7.1.2). Catalysed by hexokinase: 101794107, 101794283, HK3, HK2; glucokinase: GCK.
alpha-D-Glucose <=> alpha-D-Glucose 6-phosphate. alpha-D-Glucose + ADP <=> alpha-D-Glucose 6-phosphate + AMP (R09085, EC 2.7.1.147). Catalysed by ADP-dependent glucokinase: ADPGK.
D-Glucose 1-phosphate <=> alpha-D-Glucose 6-phosphate (R00959, EC 5.4.2.2). Catalysed by phosphoglucomutase: PGM1 (101790428); phosphoglucomutase / phosphopentomutase: PGM2 (101791560).
Butanoyl-CoA <=> Crotonoyl-CoA. Butanoyl-CoA + FAD <=> FADH2 + Crotonoyl-CoA (R01175, EC 1.3.8.1). Catalysed by butyryl-CoA dehydrogenase: ACADS (101801937).
Benzoyl phosphate <=> Benzoate. Benzoyl phosphate + H2O <=> Benzoate + Orthophosphate (R01421, EC 3.6.1.7). Catalysed by acylphosphatase: ACYP2 (101797903), ACYP1 (106015225).
Pyridoxal <=> 4-Pyridoxate. Pyridoxal + Oxygen + H2O <=> 4-Pyridoxate + Hydrogen peroxide (R01709, EC 1.2.3.1). Catalysed by aldehyde oxidase: AOX1.
L-Threonine <=> Glycine. L-Threonine <=> Glycine + Acetaldehyde (R00751, EC 4.1.2.48). Catalysed by threonine aldolase: 113845562.
(S)-Lactate <=> Pyruvate. (S)-Lactate + NAD+ <=> Pyruvate + NADH + H+ (R00703, EC 1.1.1.27). Catalysed by L-lactate dehydrogenase: 101799210, LDHB (101801152).
epsilon-Caprolactone <=> 6-Hydroxyhexanoic acid. epsilon-Caprolactone + H2O <=> 6-Hydroxyhexanoic acid (R03751, EC 3.1.1.17). Catalysed by gluconolactonase: 101796243, 101796441.
6-Hydroxyhexanoic acid <=> Adipate semialdehyde. 6-Hydroxyhexanoic acid + NADP+ <=> Adipate semialdehyde + NADPH + H+ (R05231, EC 1.1.1.2). Catalysed by alcohol dehydrogenase (NADP+): AKR1A1.
3-Hydroxy-3-(4-methylpent-3-en-1-yl)glutaryl-CoA <=> 7-Methyl-3-oxo-6-octenoyl-CoA. 3-Hydroxy-3-(4-methylpent-3-en-1-yl)glutaryl-CoA <=> 7-Methyl-3-oxo-6-octenoyl-CoA + Acetate (R08090, EC 4.1.3.4). Catalysed by hydroxymethylglutaryl-CoA lyase: HMGCLL1 (101799028), HMGCL (119713620).
3-Hydroxy-5-methylhex-4-enoyl-CoA <=> 5-Methyl-3-oxo-4-hexenoyl-CoA. 3-Hydroxy-5-methylhex-4-enoyl-CoA + NAD+ <=> 5-Methyl-3-oxo-4-hexenoyl-CoA + NADH + H+ (R08094, EC 1.1.1.35). Catalysed by 3-hydroxyacyl-CoA dehydrogenase: HADH.
O-Phospho-L-serine <=> 3-Phosphonooxypyruvate. O-Phospho-L-serine + 2-Oxoglutarate <=> 3-Phosphonooxypyruvate + L-Glutamate (R04173, EC 2.6.1.52). Catalysed by phosphoserine aminotransferase: PSAT1 (101794860).
Protoanemonin <=> cis-Acetylacrylate. Protoanemonin + H2O <=> cis-Acetylacrylate (R05510, EC 3.1.1.45). Catalysed by carboxymethylenebutenolidase: CMBL (101802445), 101802880.
cis-4-Carboxymethylenebut-2-en-4-olide <=> 2-Maleylacetate. cis-4-Carboxymethylenebut-2-en-4-olide + H2O <=> 2-Maleylacetate (R03893, EC 3.1.1.45). Catalysed by carboxymethylenebutenolidase: CMBL, 101802880.
Chloroacetaldehyde <=> Chloroacetic acid. Chloroacetaldehyde + NAD+ + H2O <=> Chloroacetic acid + NADH + H+ (R05286, EC 1.2.1.3). Catalysed by aldehyde dehydrogenase (NAD+): 101792386, 113839578, 113839590, 119713271, ALDH2.
trans-3-Chloro-2-propene-1-ol <=> trans-3-Chloroallyl aldehyde. trans-3-Chloro-2-propene-1-ol + NAD+ <=> trans-3-Chloroallyl aldehyde + NADH + H+ (R05233, EC 1.1.1.1). Catalysed by S-(hydroxymethyl)glutathione dehydrogenase / alcohol dehydrogenase: 101793960.
trans-3-Chloroallyl aldehyde <=> trans-3-Chloroacrylic acid. trans-3-Chloroallyl aldehyde + H2O <=> trans-3-Chloroacrylic acid + 2 H+ (R05237, EC 1.2.1.3). Catalysed by aldehyde dehydrogenase (NAD+): 101792386, 113839578, 113839590, 119713271, ALDH2.
cis-3-Chloro-2-propene-1-ol <=> cis-3-Chloroallyl aldehyde. cis-3-Chloro-2-propene-1-ol + NAD+ <=> cis-3-Chloroallyl aldehyde + NADH + H+ (R05234, EC 1.1.1.1). Catalysed by S-(hydroxymethyl)glutathione dehydrogenase / alcohol dehydrogenase: 101793960.
cis-3-Chloroallyl aldehyde <=> cis-3-Chloroacrylic acid. cis-3-Chloroallyl aldehyde + H2O <=> cis-3-Chloroacrylic acid + 2 H+ (R05238, EC 1.2.1.3). Catalysed by aldehyde dehydrogenase (NAD+): 101792386, 113839578, 113839590, 119713271, ALDH2.
Phenylacetaldehyde <=> Phenylacetic acid. Phenylacetaldehyde + NAD+ + H2O <=> Phenylacetic acid + NADH + H+ (R02536, EC 1.2.1.5). Catalysed by aldehyde dehydrogenase (NAD(P)+): 101796911, 101798585.
Phenylacetaldehyde <=> Phenylacetic acid. Phenylacetaldehyde + NADP+ + H2O <=> Phenylacetic acid + NADPH + H+ (R02537, EC 1.2.1.5). Catalysed by aldehyde dehydrogenase (NAD(P)+): 101796911, 101798585.
cis-2-Chloro-4-carboxymethylenebut-2-en-1,4-olide <=> 2-Chloromaleylacetate. cis-2-Chloro-4-carboxymethylenebut-2-en-1,4-olide + H2O <=> 2-Chloromaleylacetate (R05511, EC 3.1.1.45). Catalysed by carboxymethylenebutenolidase: CMBL, 101802880.
trans-4-Carboxymethylenebut-2-en-4-olide <=> 2-Maleylacetate. trans-4-Carboxymethylenebut-2-en-4-olide + H2O <=> 2-Maleylacetate (R06838, EC 3.1.1.45). Catalysed by carboxymethylenebutenolidase: CMBL, 101802880.
2,5-Dichloro-carboxymethylenebut-2-en-4-olide <=> 2,5-Dichloro-4-oxohex-2-enedioate. 2,5-Dichloro-carboxymethylenebut-2-en-4-olide + H2O <=> 2,5-Dichloro-4-oxohex-2-enedioate (R06835, EC 3.1.1.45). Catalysed by carboxymethylenebutenolidase: CMBL, 101802880.
1-Hydroxymethylnaphthalene <=> 1-Naphthaldehyde. 1-Hydroxymethylnaphthalene + NAD+ <=> 1-Naphthaldehyde + NADH + H+ (R06917, EC 1.1.1.1). Catalysed by S-(hydroxymethyl)glutathione dehydrogenase / alcohol dehydrogenase: 101793960.
(2-Naphthyl)methanol <=> 2-Naphthaldehyde. (2-Naphthyl)methanol + NAD+ <=> 2-Naphthaldehyde + NADH + H+ (R06927, EC 1.1.1.1). Catalysed by S-(hydroxymethyl)glutathione dehydrogenase / alcohol dehydrogenase: 101793960.
2,4-Diamino-6-nitrotoluene <=> 4-Acetamido-2-amino-6-nitrotoluene. 2,4-Diamino-6-nitrotoluene + Acetyl-CoA <=> 4-Acetamido-2-amino-6-nitrotoluene + CoA (R08036, EC 2.3.1.5). Catalysed by arylamine N-acetyltransferase: 101791461, 101791654, 101791850.
Citronellyl-CoA <=> Geranoyl-CoA. Citronellyl-CoA + Acceptor <=> Geranoyl-CoA + Reduced acceptor (R08089, EC 1.3.99.-). Catalysed by citronellyl-CoA dehydrogenase: 101799835.
5-Fluoromuconolactone <=> 2-Maleylacetate. 5-Fluoromuconolactone + H2O <=> 2-Maleylacetate + Hydrofluoric acid (R08120, EC 3.1.1.45). Catalysed by carboxymethylenebutenolidase: CMBL, 101802880.
4-Fluoromuconolactone <=> 2-Maleylacetate. 4-Fluoromuconolactone + H2O <=> 2-Maleylacetate + Hydrofluoric acid (R08121, EC 3.1.1.45). Catalysed by carboxymethylenebutenolidase: CMBL, 101802880.
2,3,5-Trichlorodienelactone <=> 2,3,5-Trichloromaleylacetate. 2,3,5-Trichlorodienelactone + H2O <=> 2,3,5-Trichloromaleylacetate (R09136, EC 3.1.1.45). Catalysed by carboxymethylenebutenolidase: CMBL, 101802880.
3-Chloro-2-methyldienelactone <=> 3-Chloro-2-methylmaleylacetate. 3-Chloro-2-methyldienelactone + H2O <=> 3-Chloro-2-methylmaleylacetate (R09220, EC 3.1.1.45). Catalysed by carboxymethylenebutenolidase: CMBL, 101802880.
2-Chloro-5-methyl-cis-dienelactone <=> 2-Chloro-5-methylmaleylacetate. 2-Chloro-5-methyl-cis-dienelactone + H2O <=> 2-Chloro-5-methylmaleylacetate (R09222, EC 3.1.1.45). Catalysed by carboxymethylenebutenolidase: CMBL, 101802880.

Other genes on the map
AMACR (101803066): alpha-methylacyl-CoA racemase [K01796; EC 5.1.99.4]
PDHX (101803414): pyruvate dehydrogenase protein X component, mitochondrial [K13997]

This pathway is Microbial metabolism in diverse environments - Anas platyrhynchos (mallard).
KEGG pathway apla01120
Class: Pathway map

Modules complete in this genome
Pentose phosphate pathway (Pentose phosphate cycle) (M00004)
Pentose phosphate pathway, oxidative phase, glucose-6P => ribulose-5P (M00006)
Pentose phosphate pathway, non-oxidative phase, fructose-6P => ribose-5P (M00007)
